blankName (saracardoso/Metabolic_Models): Transport reactions (part 6 of 21)
Organism: Homo sapiens
4034 reactions and 586 genes.

- citrulline [cytosol] + glutamine [extracellular] + Na+ [extracellular] => citrulline [extracellular] + glutamine [cytosol] + Na+ [cytosol]. MAR05841, encoded by SLC7A6. PMID 14770309, 14770310. Closed in the default model.
- citrulline [extracellular] + serine [cytosol] => citrulline [cytosol] + serine [extracellular]. MAR05974, encoded by SLC7A9 and SLC7A6 and SLC3A1. PMID 14770309, 14770310. Closed in the default model.
- citrulline [cytosol] + Na+ [extracellular] + serine [extracellular] => citrulline [extracellular] + Na+ [cytosol] + serine [cytosol]. MAR05846, encoded by SLC7A6. PMID 14770309, 14770310. Closed in the default model.
- citrulline [extracellular] + methionine [cytosol] => citrulline [cytosol] + methionine [extracellular]. MAR05975, encoded by SLC7A9 and SLC7A6 and SLC3A1. PMID 14770309, 14770310. Closed in the default model.
- citrulline [cytosol] + methionine [extracellular] + Na+ [extracellular] => citrulline [extracellular] + methionine [cytosol] + Na+ [cytosol]. MAR05851, encoded by SLC7A6. PMID 14770309, 14770310. Closed in the default model.
- citrulline [extracellular] + tryptophan [cytosol] => citrulline [cytosol] + tryptophan [extracellular]. MAR05976, encoded by SLC7A9 and SLC7A6 and SLC3A1. PMID 14770309, 14770310. Closed in the default model.
- citrulline [cytosol] + Na+ [extracellular] + tryptophan [extracellular] => citrulline [extracellular] + Na+ [cytosol] + tryptophan [cytosol]. MAR05856, encoded by SLC7A6. PMID 14770309, 14770310. Closed in the default model.
- citrulline [extracellular] + phenylalanine [cytosol] => citrulline [cytosol] + phenylalanine [extracellular]. MAR05977, encoded by SLC7A9 and SLC7A6 and SLC3A1. PMID 14770309, 14770310. Closed in the default model.
- citrulline [cytosol] + Na+ [extracellular] + phenylalanine [extracellular] => citrulline [extracellular] + Na+ [cytosol] + phenylalanine [cytosol]. MAR05861, encoded by SLC7A6. PMID 14770309, 14770310. Closed in the default model.
- citrulline [extracellular] + tyrosine [cytosol] => citrulline [cytosol] + tyrosine [extracellular]. MAR05978, encoded by SLC7A9 and SLC7A6 and SLC3A1. PMID 14770309, 14770310. Closed in the default model.
- citrulline [cytosol] + Na+ [extracellular] + tyrosine [extracellular] => citrulline [extracellular] + Na+ [cytosol] + tyrosine [cytosol]. MAR05866, encoded by SLC7A6. PMID 14770309, 14770310. Closed in the default model.
- citrulline [extracellular] + cysteine [cytosol] => citrulline [cytosol] + cysteine [extracellular]. MAR05979, encoded by SLC7A9 and SLC7A6 and SLC3A1. PMID 14770309, 14770310. Closed in the default model.
- citrulline [cytosol] + cysteine [extracellular] + Na+ [extracellular] => citrulline [extracellular] + cysteine [cytosol] + Na+ [cytosol]. MAR05871, encoded by SLC7A6. PMID 14770309, 14770310. Closed in the default model.
- citrulline [extracellular] + leucine [cytosol] => citrulline [cytosol] + leucine [extracellular]. MAR05980, encoded by SLC7A9 and SLC7A6 and SLC3A1. PMID 14770309, 14770310. Closed in the default model.
- citrulline [cytosol] + leucine [extracellular] + Na+ [extracellular] => citrulline [extracellular] + leucine [cytosol] + Na+ [cytosol]. MAR05876, encoded by SLC7A6. PMID 14770309, 14770310. Closed in the default model.
- citrulline [extracellular] + proline [cytosol] => citrulline [cytosol] + proline [extracellular]. MAR05981, encoded by SLC7A9 and SLC7A6 and SLC3A1. PMID 14770309, 14770310. Closed in the default model.
- citrulline [cytosol] + Na+ [extracellular] + proline [extracellular] => citrulline [extracellular] + Na+ [cytosol] + proline [cytosol]. MAR05881, encoded by SLC7A6. PMID 14770309, 14770310. Closed in the default model.
- citrulline [extracellular] + valine [cytosol] => citrulline [cytosol] + valine [extracellular]. MAR05983, encoded by SLC7A9 and SLC7A6 and SLC3A1. PMID 14770309, 14770310. Closed in the default model.
- citrulline [cytosol] + Na+ [extracellular] + valine [extracellular] => citrulline [extracellular] + Na+ [cytosol] + valine [cytosol]. MAR05891, encoded by SLC7A6. PMID 14770309, 14770310. Closed in the default model.
- citrulline [extracellular] + threonine [cytosol] => citrulline [cytosol] + threonine [extracellular]. MAR05984, encoded by SLC7A9 and SLC7A6 and SLC3A1. PMID 14770309, 14770310. Closed in the default model.
- citrulline [cytosol] + Na+ [extracellular] + threonine [extracellular] => citrulline [extracellular] + Na+ [cytosol] + threonine [cytosol]. MAR05896, encoded by SLC7A6. PMID 14770309, 14770310. Closed in the default model.
- citrulline [extracellular] + homoserine [cytosol] => citrulline [cytosol] + homoserine [extracellular]. MAR05985, encoded by SLC7A9 and SLC7A6 and SLC3A1. PMID 14770309, 14770310. Closed in the default model.
- citrulline [cytosol] + homoserine [extracellular] + Na+ [extracellular] => citrulline [extracellular] + homoserine [cytosol] + Na+ [cytosol]. MAR05901, encoded by SLC7A6. PMID 14770309, 14770310. Closed in the default model.
- citrulline [extracellular] + isoleucine [cytosol] => citrulline [cytosol] + isoleucine [extracellular]. MAR05986, encoded by SLC7A9 and SLC7A6 and SLC3A1. PMID 14770309, 14770310. Closed in the default model.
- citrulline [cytosol] + isoleucine [extracellular] + Na+ [extracellular] => citrulline [extracellular] + isoleucine [cytosol] + Na+ [cytosol]. MAR05906, encoded by SLC7A6. PMID 14770309, 14770310. Closed in the default model.
- isoleucine [cytosol] => isoleucine [extracellular]. MAR05092, encoded by (SLC7A8 and SLC3A2) or SLC7A2 or SLC7A5 or SLC36A1 or SLC7A1 or SLC43A1 or SLC7A7 or SLC7A3 or SLC43A2. PMID 12930836, 16288981, 911815, 10049700, 10574970, 11389679, 11557028, 11564694, 12824232, 14574404. Closed in the default model.
- isoleucine [extracellular] + Na+ [extracellular] => isoleucine [cytosol] + Na+ [cytosol]. MAR05316, encoded by SLC6A15 or SLC6A19 or SLC6A14. PMID 12930836, 17322374. Closed in the default model.
- glycine [cytosol] + isoleucine [extracellular] <=> glycine [extracellular] + isoleucine [cytosol]. MAR05472, encoded by SLC7A5. PMID 14770309, 14770310.
- glycine [extracellular] + Na+ [extracellular] => glycine [cytosol] + Na+ [cytosol]. MAR05320, encoded by SLC38A1 or SLC38A2 or SLC38A4 or SLC6A19 or SLC6A14. PMID 12845534, 10823827, 11452978, 15632147.
- glycine [cytosol] + serine [extracellular] => glycine [extracellular] + serine [cytosol]. MAR05460, encoded by SLC7A5 or SLC7A10 or SLC3A2. PMID 14770309, 14770310. Closed in the default model.
- glycine [cytosol] + tryptophan [extracellular] <=> glycine [extracellular] + tryptophan [cytosol]. MAR05462, encoded by SLC7A5. PMID 14770309, 14770310.
- glycine [cytosol] + phenylalanine [extracellular] <=> glycine [extracellular] + phenylalanine [cytosol]. MAR05463, encoded by SLC7A5. PMID 14770309, 14770310.
- glycine [cytosol] + tyrosine [extracellular] <=> glycine [extracellular] + tyrosine [cytosol]. MAR05464, encoded by SLC7A5. PMID 14770309, 14770310.
- glycine [cytosol] + leucine [extracellular] <=> glycine [extracellular] + leucine [cytosol]. MAR05466, encoded by SLC7A5. PMID 14770309, 14770310.
- glycine [cytosol] + proline [extracellular] <=> glycine [extracellular] + proline [cytosol]. MAR05467, encoded by SLC7A5. PMID 14770309, 14770310.
- glycine [cytosol] + valine [extracellular] <=> glycine [extracellular] + valine [cytosol]. MAR05469, encoded by SLC7A5. PMID 14770309, 14770310.
- glycine [cytosol] + homoserine [extracellular] <=> glycine [extracellular] + homoserine [cytosol]. MAR05471, encoded by SLC7A5. PMID 14770309, 14770310.
- glutamine [cytosol] + glycine [extracellular] + Na+ [extracellular] => glutamine [extracellular] + glycine [cytosol] + Na+ [cytosol]. MAR05588, encoded by SLC7A6 or SLC7A5. PMID 14770309, 14770310.
- glutamine [cytosol] + leucine [extracellular] <=> glutamine [extracellular] + leucine [cytosol]. MAR05493, encoded by SLC7A5. PMID 14770309, 14770310.
- glutamine [cytosol] + proline [extracellular] <=> glutamine [extracellular] + proline [cytosol]. MAR05494, encoded by SLC7A5. PMID 14770309, 14770310.
- glutamine [cytosol] + valine [extracellular] <=> glutamine [extracellular] + valine [cytosol]. MAR05496, encoded by SLC7A5. PMID 14770309, 14770310.
- glutamine [cytosol] + homoserine [extracellular] <=> glutamine [extracellular] + homoserine [cytosol]. MAR05498, encoded by SLC7A5. PMID 14770309, 14770310.
- glutamine [cytosol] + isoleucine [extracellular] <=> glutamine [extracellular] + isoleucine [cytosol]. MAR05499, encoded by SLC7A5. PMID 14770309, 14770310.
- glutamine [extracellular] + glycine [cytosol] + Na+ [extracellular] => glutamine [cytosol] + glycine [extracellular] + Na+ [cytosol]. MAR05617, encoded by SLC7A6 or SLC7A5. PMID 14770309, 14770310.
- glutamine [cytosol] + threonine [extracellular] => glutamine [extracellular] + threonine [cytosol]. MAR05497, encoded by SLC7A5 or SLC7A10 or SLC3A2. PMID 14770309, 14770310. Closed in the default model.
- glutamine [extracellular] + Na+ [extracellular] + serine [cytosol] => glutamine [cytosol] + Na+ [cytosol] + serine [extracellular]. MAR05619, encoded by SLC7A6 or SLC1A5. PMID 14770309, 14770310.
- glutamine [cytosol] + Na+ [extracellular] + serine [extracellular] => glutamine [extracellular] + Na+ [cytosol] + serine [cytosol]. MAR05634, encoded by SLC7A6 or SLC1A5. PMID 14770309, 14770310.
- glutamine [extracellular] + methionine [cytosol] + Na+ [extracellular] => glutamine [cytosol] + methionine [extracellular] + Na+ [cytosol]. MAR05620, encoded by SLC7A6 or SLC7A5. PMID 14770309, 14770310.
- glutamine [cytosol] + methionine [extracellular] + Na+ [extracellular] => glutamine [extracellular] + methionine [cytosol] + Na+ [cytosol]. MAR05649, encoded by SLC7A6 or SLC7A5. PMID 14770309, 14770310.
- glutamine [extracellular] + Na+ [extracellular] + tryptophan [cytosol] => glutamine [cytosol] + Na+ [cytosol] + tryptophan [extracellular]. MAR05621, encoded by SLC7A6 or SLC7A5. PMID 14770309, 14770310.
- glutamine [cytosol] + Na+ [extracellular] + tryptophan [extracellular] => glutamine [extracellular] + Na+ [cytosol] + tryptophan [cytosol]. MAR05664, encoded by SLC7A6 or SLC7A5. PMID 14770309, 14770310.
- glutamine [extracellular] + Na+ [extracellular] + phenylalanine [cytosol] => glutamine [cytosol] + Na+ [cytosol] + phenylalanine [extracellular]. MAR05622, encoded by SLC7A6 or SLC7A5. PMID 14770309, 14770310.
- glutamine [cytosol] + Na+ [extracellular] + phenylalanine [extracellular] => glutamine [extracellular] + Na+ [cytosol] + phenylalanine [cytosol]. MAR05679, encoded by SLC7A6. PMID 14770309, 14770310. Closed in the default model.
- glutamine [extracellular] + Na+ [extracellular] + tyrosine [cytosol] => glutamine [cytosol] + Na+ [cytosol] + tyrosine [extracellular]. MAR05623, encoded by SLC7A6 or SLC7A5. PMID 14770309, 14770310.
- glutamine [cytosol] + Na+ [extracellular] + tyrosine [extracellular] => glutamine [extracellular] + Na+ [cytosol] + tyrosine [cytosol]. MAR05694, encoded by SLC7A6. PMID 14770309, 14770310. Closed in the default model.
- cysteine [cytosol] + glutamine [extracellular] + Na+ [extracellular] => cysteine [extracellular] + glutamine [cytosol] + Na+ [cytosol]. MAR05624, encoded by SLC7A6 or SLC1A5. PMID 14770309, 14770310.
- cysteine [cytosol] + valine [extracellular] <=> cysteine [extracellular] + valine [cytosol]. MAR05553, encoded by SLC7A5. PMID 14770309, 14770310.
- cysteine [cytosol] + threonine [extracellular] <=> cysteine [extracellular] + threonine [cytosol]. MAR05554, encoded by SLC7A5. PMID 14770309, 14770310.
- cysteine [cytosol] + homoserine [extracellular] <=> cysteine [extracellular] + homoserine [cytosol]. MAR05555, encoded by SLC7A5. PMID 14770309, 14770310.
- cysteine [cytosol] + isoleucine [extracellular] <=> cysteine [extracellular] + isoleucine [cytosol]. MAR05556, encoded by SLC7A5. PMID 14770309, 14770310.
- cysteine [extracellular] + glycine [cytosol] + Na+ [extracellular] => cysteine [cytosol] + glycine [extracellular] + Na+ [cytosol]. MAR05707, encoded by SLC7A6. PMID 14770309, 14770310. Closed in the default model.
- cysteine [cytosol] + glycine [extracellular] + Na+ [extracellular] => cysteine [extracellular] + glycine [cytosol] + Na+ [cytosol]. MAR05594, encoded by SLC7A6 or SLC7A5. PMID 14770309, 14770310.
- cysteine [extracellular] + glutamine [cytosol] + Na+ [extracellular] => cysteine [cytosol] + glutamine [extracellular] + Na+ [cytosol]. MAR05709, encoded by SLC7A6 or SLC1A5 or SLC1A4. PMID 14770309, 14770310.
- cysteine [cytosol] + Na+ [extracellular] + serine [extracellular] => cysteine [extracellular] + Na+ [cytosol] + serine [cytosol]. MAR05639, encoded by SLC7A6 or SLC1A5 or SLC1A4. PMID 14770309, 14770310.
- cysteine [extracellular] + Na+ [extracellular] + serine [cytosol] => cysteine [cytosol] + Na+ [cytosol] + serine [extracellular]. MAR05710, encoded by SLC7A6 or SLC1A5 or SLC1A4. PMID 14770309, 14770310.
- cysteine [cytosol] + methionine [extracellular] + Na+ [extracellular] => cysteine [extracellular] + methionine [cytosol] + Na+ [cytosol]. MAR05654, encoded by SLC7A6 or SLC7A5. PMID 14770309, 14770310.
- cysteine [extracellular] + methionine [cytosol] + Na+ [extracellular] => cysteine [cytosol] + methionine [extracellular] + Na+ [cytosol]. MAR05711, encoded by SLC7A6. PMID 14770309, 14770310. Closed in the default model.
- cysteine [cytosol] + Na+ [extracellular] + tryptophan [extracellular] => cysteine [extracellular] + Na+ [cytosol] + tryptophan [cytosol]. MAR05669, encoded by SLC7A6 or SLC7A5. PMID 14770309, 14770310.
- cysteine [extracellular] + Na+ [extracellular] + tryptophan [cytosol] => cysteine [cytosol] + Na+ [cytosol] + tryptophan [extracellular]. MAR05712, encoded by SLC7A6. PMID 14770309, 14770310. Closed in the default model.
- cysteine [cytosol] + Na+ [extracellular] + phenylalanine [extracellular] => cysteine [extracellular] + Na+ [cytosol] + phenylalanine [cytosol]. MAR05684, encoded by SLC7A6. PMID 14770309, 14770310. Closed in the default model.
- cysteine [extracellular] + Na+ [extracellular] + phenylalanine [cytosol] => cysteine [cytosol] + Na+ [cytosol] + phenylalanine [extracellular]. MAR05713, encoded by SLC7A6. PMID 14770309, 14770310. Closed in the default model.
- cysteine [cytosol] + Na+ [extracellular] + tyrosine [extracellular] => cysteine [extracellular] + Na+ [cytosol] + tyrosine [cytosol]. MAR05699, encoded by SLC7A6. PMID 14770309, 14770310. Closed in the default model.
- cysteine [extracellular] + Na+ [extracellular] + tyrosine [cytosol] => cysteine [cytosol] + Na+ [cytosol] + tyrosine [extracellular]. MAR05714, encoded by SLC7A6. PMID 14770309, 14770310. Closed in the default model.
- cysteine [cytosol] + leucine [extracellular] + Na+ [extracellular] => cysteine [extracellular] + leucine [cytosol] + Na+ [cytosol]. MAR05730, encoded by SLC7A6. PMID 14770309, 14770310. Closed in the default model.
- cysteine [extracellular] + leucine [cytosol] + Na+ [extracellular] => cysteine [cytosol] + leucine [extracellular] + Na+ [cytosol]. MAR05715, encoded by SLC7A6. PMID 14770309, 14770310. Closed in the default model.
- cysteine [cytosol] + Na+ [extracellular] + proline [extracellular] => cysteine [extracellular] + Na+ [cytosol] + proline [cytosol]. MAR05745, encoded by SLC7A6. PMID 14770309, 14770310. Closed in the default model.
- cysteine [extracellular] + Na+ [extracellular] + proline [cytosol] => cysteine [cytosol] + Na+ [cytosol] + proline [extracellular]. MAR05716, encoded by SLC7A6. PMID 14770309, 14770310. Closed in the default model.
- cysteine [cytosol] + Na+ [extracellular] + valine [extracellular] => cysteine [extracellular] + Na+ [cytosol] + valine [cytosol]. MAR05775, encoded by SLC7A6. PMID 14770309, 14770310. Closed in the default model.
- cysteine [extracellular] + Na+ [extracellular] + valine [cytosol] => cysteine [cytosol] + Na+ [cytosol] + valine [extracellular]. MAR05718, encoded by SLC7A6. PMID 14770309, 14770310. Closed in the default model.
- cysteine [cytosol] + Na+ [extracellular] + threonine [extracellular] => cysteine [extracellular] + Na+ [cytosol] + threonine [cytosol]. MAR05790, encoded by SLC7A6 or SLC1A5 or SLC1A4. PMID 14770309, 14770310.
- cysteine [extracellular] + Na+ [extracellular] + threonine [cytosol] => cysteine [cytosol] + Na+ [cytosol] + threonine [extracellular]. MAR05719, encoded by SLC7A6 or SLC1A5 or SLC1A4 or SLC7A11. PMID 14770309, 14770310.
- cysteine [cytosol] + homoserine [extracellular] + Na+ [extracellular] => cysteine [extracellular] + homoserine [cytosol] + Na+ [cytosol]. MAR05805, encoded by SLC7A6. PMID 14770309, 14770310. Closed in the default model.
- cysteine [extracellular] + homoserine [cytosol] + Na+ [extracellular] => cysteine [cytosol] + homoserine [extracellular] + Na+ [cytosol]. MAR05720, encoded by SLC7A6. PMID 14770309, 14770310. Closed in the default model.
- cysteine [cytosol] + isoleucine [extracellular] + Na+ [extracellular] => cysteine [extracellular] + isoleucine [cytosol] + Na+ [cytosol]. MAR05820, encoded by SLC7A6. PMID 14770309, 14770310. Closed in the default model.
- cysteine [extracellular] + isoleucine [cytosol] + Na+ [extracellular] => cysteine [cytosol] + isoleucine [extracellular] + Na+ [cytosol]. MAR05721, encoded by SLC7A6. PMID 14770309, 14770310. Closed in the default model.
- cysteine [cytosol] + lysine [extracellular] => cysteine [extracellular] + lysine [cytosol]. MAR05915, encoded by SLC7A9 and SLC7A6 and SLC3A1. PMID 14770309, 14770310. Closed in the default model.
- cysteine [extracellular] + lysine [cytosol] + Na+ [extracellular] => cysteine [cytosol] + lysine [extracellular] + Na+ [cytosol]. MAR05867, encoded by SLC7A6. PMID 14770309, 14770310. Closed in the default model.
- cysteine [cytosol] + ornithine [extracellular] => cysteine [extracellular] + ornithine [cytosol]. MAR05947, encoded by SLC7A9 and SLC7A6 and SLC3A1. PMID 14770309, 14770310. Closed in the default model.
- cysteine [extracellular] + Na+ [extracellular] + ornithine [cytosol] => cysteine [cytosol] + Na+ [cytosol] + ornithine [extracellular]. MAR05869, encoded by SLC7A6. PMID 14770309, 14770310. Closed in the default model.
- cysteine [cytosol] + histidine [extracellular] => cysteine [extracellular] + histidine [cytosol]. MAR05963, encoded by SLC7A9 and SLC7A6 and SLC3A1. PMID 14770309, 14770310. Closed in the default model.
- cysteine [extracellular] + histidine [cytosol] + Na+ [extracellular] => cysteine [cytosol] + histidine [extracellular] + Na+ [cytosol]. MAR05870, encoded by SLC7A6. PMID 14770309, 14770310. Closed in the default model.
- cysteine [cytosol] => cysteine [mitochondria]. MAR05121, no gene assigned. PMID 911815, 12930836, 16288981.
- histidine [extracellular] + Na+ [extracellular] => histidine [cytosol] + Na+ [cytosol]. MAR05333, encoded by SLC38A2 or SLC38A4 or SLC6A14. PMID 10823827, 12845534.
- histidine [cytosol] => histidine [extracellular]. MAR05070, encoded by (SLC7A8 and SLC3A2) or SLC7A2 or SLC7A5 or SLC36A1 or SLC7A1 or SLC43A1 or SLC7A7 or SLC7A3 or SLC43A2. PMID 14770310, 11004451, 15465786, 16082501, 17466261, 7718542, 10049700, 10072483, 10391915, 10574970, 11311135, 11389679, 11557028, 11564694, 11742812, 11827462, 12117417, 12824232, 14574404, 7690540, 9751058, 9759917, 12883891, 16288981, 1904693, 4424190, 6432599, 9868191. Closed in the default model.
- H+ [cytosol] + histidine [extracellular] + 2 Na+ [extracellular] => H+ [extracellular] + histidine [cytosol] + 2 Na+ [cytosol]. MAR05335, encoded by SLC38A3. Closed in the default model.
- histidine [cytosol] + lysine [extracellular] <=> histidine [extracellular] + lysine [cytosol]. MAR05580, encoded by SLC7A6 or SLC7A5. PMID 14770309, 14770310.
- histidine [cytosol] + ornithine [extracellular] <=> histidine [extracellular] + ornithine [cytosol]. MAR05585, encoded by SLC7A6 or SLC7A5. PMID 14770309, 14770310.
- glycine [cytosol] + histidine [extracellular] => glycine [extracellular] + histidine [cytosol]. MAR05955, encoded by SLC7A9 and SLC7A6 and SLC3A1. PMID 14770309, 14770310. Closed in the default model.
- glycine [extracellular] + Na+ [extracellular] + serine [cytosol] => glycine [cytosol] + Na+ [cytosol] + serine [extracellular]. MAR05589, encoded by SLC7A6 or SLC7A5. PMID 14770309, 14770310.
- glycine [cytosol] + threonine [extracellular] => glycine [extracellular] + threonine [cytosol]. MAR05470, encoded by SLC7A5 or SLC7A10 or SLC3A2. PMID 14770309, 14770310. Closed in the default model.
- glycine [extracellular] + methionine [cytosol] + Na+ [extracellular] => glycine [cytosol] + methionine [extracellular] + Na+ [cytosol]. MAR05590, encoded by SLC7A6 or SLC7A5. PMID 14770309, 14770310.
- glycine [cytosol] + Na+ [extracellular] + serine [extracellular] => glycine [extracellular] + Na+ [cytosol] + serine [cytosol]. MAR05632, encoded by SLC7A6 or SLC7A5. PMID 14770309, 14770310.
- glycine [extracellular] + Na+ [extracellular] + tryptophan [cytosol] => glycine [cytosol] + Na+ [cytosol] + tryptophan [extracellular]. MAR05591, encoded by SLC7A6 or SLC7A5. PMID 14770309, 14770310.
- glycine [cytosol] + methionine [extracellular] + Na+ [extracellular] => glycine [extracellular] + methionine [cytosol] + Na+ [cytosol]. MAR05647, encoded by SLC7A6 or SLC7A5. PMID 14770309, 14770310.
- glycine [extracellular] + Na+ [extracellular] + phenylalanine [cytosol] => glycine [cytosol] + Na+ [cytosol] + phenylalanine [extracellular]. MAR05592, encoded by SLC7A6 or SLC7A5. PMID 14770309, 14770310.
- glycine [cytosol] + Na+ [extracellular] + tryptophan [extracellular] => glycine [extracellular] + Na+ [cytosol] + tryptophan [cytosol]. MAR05662, encoded by SLC7A6 or SLC7A5. PMID 14770309, 14770310.
- glycine [extracellular] + Na+ [extracellular] + tyrosine [cytosol] => glycine [cytosol] + Na+ [cytosol] + tyrosine [extracellular]. MAR05593, encoded by SLC7A6 or SLC7A5. PMID 14770309, 14770310.
- glycine [cytosol] + Na+ [extracellular] + phenylalanine [extracellular] => glycine [extracellular] + Na+ [cytosol] + phenylalanine [cytosol]. MAR05677, encoded by SLC7A6. PMID 14770309, 14770310. Closed in the default model.
- glycine [extracellular] + leucine [cytosol] + Na+ [extracellular] => glycine [cytosol] + leucine [extracellular] + Na+ [cytosol]. MAR05595, encoded by SLC7A6 or SLC7A5. PMID 14770309, 14770310.
- glycine [cytosol] + Na+ [extracellular] + tyrosine [extracellular] => glycine [extracellular] + Na+ [cytosol] + tyrosine [cytosol]. MAR05692, encoded by SLC7A6. PMID 14770309, 14770310. Closed in the default model.
- glycine [extracellular] + Na+ [extracellular] + proline [cytosol] => glycine [cytosol] + Na+ [cytosol] + proline [extracellular]. MAR05596, encoded by SLC7A6 or SLC7A5. PMID 14770309, 14770310.
- glycine [cytosol] + leucine [extracellular] + Na+ [extracellular] => glycine [extracellular] + leucine [cytosol] + Na+ [cytosol]. MAR05722, encoded by SLC7A6. PMID 14770309, 14770310. Closed in the default model.
- glycine [extracellular] + Na+ [extracellular] + valine [cytosol] => glycine [cytosol] + Na+ [cytosol] + valine [extracellular]. MAR05598, encoded by SLC7A6 or SLC7A5. PMID 14770309, 14770310.
- glycine [cytosol] + Na+ [extracellular] + proline [extracellular] => glycine [extracellular] + Na+ [cytosol] + proline [cytosol]. MAR05737, encoded by SLC7A6. PMID 14770309, 14770310. Closed in the default model.
- glycine [extracellular] + Na+ [extracellular] + threonine [cytosol] => glycine [cytosol] + Na+ [cytosol] + threonine [extracellular]. MAR05599, encoded by SLC7A6 or SLC7A5. PMID 14770309, 14770310.
- glycine [cytosol] + Na+ [extracellular] + valine [extracellular] => glycine [extracellular] + Na+ [cytosol] + valine [cytosol]. MAR05767, encoded by SLC7A6. PMID 14770309, 14770310. Closed in the default model.
- glycine [extracellular] + homoserine [cytosol] + Na+ [extracellular] => glycine [cytosol] + homoserine [extracellular] + Na+ [cytosol]. MAR05600, encoded by SLC7A6 or SLC7A5. PMID 14770309, 14770310.
- glycine [cytosol] + Na+ [extracellular] + threonine [extracellular] => glycine [extracellular] + Na+ [cytosol] + threonine [cytosol]. MAR05782, encoded by SLC7A6. PMID 14770309, 14770310. Closed in the default model.
- glycine [extracellular] + isoleucine [cytosol] + Na+ [extracellular] => glycine [cytosol] + isoleucine [extracellular] + Na+ [cytosol]. MAR05601, encoded by SLC7A6 or SLC7A5. PMID 14770309, 14770310.
- glycine [cytosol] + homoserine [extracellular] + Na+ [extracellular] => glycine [extracellular] + homoserine [cytosol] + Na+ [cytosol]. MAR05797, encoded by SLC7A6. PMID 14770309, 14770310. Closed in the default model.
- glycine [extracellular] + lysine [cytosol] + Na+ [extracellular] => glycine [cytosol] + lysine [extracellular] + Na+ [cytosol]. MAR05827, encoded by SLC7A6. PMID 14770309, 14770310. Closed in the default model.
- glycine [cytosol] + isoleucine [extracellular] + Na+ [extracellular] => glycine [extracellular] + isoleucine [cytosol] + Na+ [cytosol]. MAR05812, encoded by SLC7A6. PMID 14770309, 14770310. Closed in the default model.
- glycine [extracellular] + Na+ [extracellular] + ornithine [cytosol] => glycine [cytosol] + Na+ [cytosol] + ornithine [extracellular]. MAR05829, encoded by SLC7A6. PMID 14770309, 14770310. Closed in the default model.
- glycine [cytosol] + lysine [extracellular] => glycine [extracellular] + lysine [cytosol]. MAR05907, encoded by SLC7A9 and SLC7A6 and SLC3A1. PMID 14770309, 14770310. Closed in the default model.
- glycine [extracellular] + histidine [cytosol] + Na+ [extracellular] => glycine [cytosol] + histidine [extracellular] + Na+ [cytosol]. MAR05830, encoded by SLC7A6. PMID 14770309, 14770310. Closed in the default model.
- glycine [cytosol] + ornithine [extracellular] => glycine [extracellular] + ornithine [cytosol]. MAR05939, encoded by SLC7A9 and SLC7A6 and SLC3A1. PMID 14770309, 14770310. Closed in the default model.
- glycine [extracellular] + H+ [extracellular] => glycine [cytosol] + H+ [cytosol]. MAR06371, encoded by SLC36A1 or SLC36A4 or SLC36A3 or SLC36A2. PMID 12748860. Closed in the default model.
- D-alanine [cytosol] + glycine [extracellular] <=> D-alanine [extracellular] + glycine [cytosol]. MAR07644, encoded by SLC7A10 and SLC3A2.
- D-alanine [cytosol] + glutamine [extracellular] <=> D-alanine [extracellular] + glutamine [cytosol]. MAR07643, encoded by SLC7A10 and SLC3A2.
- D-alanine [extracellular] + H+ [extracellular] => D-alanine [cytosol] + H+ [cytosol]. MAR07645, encoded by SLC36A1. Closed in the default model.
- D-alanine [cytosol] => D-alanine [peroxisome]. MAR07646, encoded by SLC36A1. Closed in the default model.
- D-alanine [extracellular] => D-alanine [cytosol]. MAR09190, encoded by SLC7A10 and SLC3A2.
- glutamine [cytosol] + leucine [extracellular] + Na+ [extracellular] => glutamine [extracellular] + leucine [cytosol] + Na+ [cytosol]. MAR05724, encoded by SLC7A6. PMID 14770309, 14770310. Closed in the default model.
- glutamine [extracellular] + leucine [cytosol] + Na+ [extracellular] => glutamine [cytosol] + leucine [extracellular] + Na+ [cytosol]. MAR05625, encoded by SLC7A6 or SLC7A5. PMID 14770309, 14770310.
- glutamine [cytosol] + Na+ [extracellular] + proline [extracellular] => glutamine [extracellular] + Na+ [cytosol] + proline [cytosol]. MAR05739, encoded by SLC7A6. PMID 14770309, 14770310. Closed in the default model.
- glutamine [extracellular] + Na+ [extracellular] + proline [cytosol] => glutamine [cytosol] + Na+ [cytosol] + proline [extracellular]. MAR05626, encoded by SLC7A6 or SLC7A5. PMID 14770309, 14770310.
- glutamine [cytosol] + Na+ [extracellular] + valine [extracellular] => glutamine [extracellular] + Na+ [cytosol] + valine [cytosol]. MAR05769, encoded by SLC7A6. PMID 14770309, 14770310. Closed in the default model.
- glutamine [extracellular] + Na+ [extracellular] + valine [cytosol] => glutamine [cytosol] + Na+ [cytosol] + valine [extracellular]. MAR05628, encoded by SLC7A6 or SLC7A5. PMID 14770309, 14770310.
- glutamine [cytosol] + Na+ [extracellular] + threonine [extracellular] => glutamine [extracellular] + Na+ [cytosol] + threonine [cytosol]. MAR05784, encoded by SLC7A6 or SLC1A5. PMID 14770309, 14770310.
- glutamine [extracellular] + Na+ [extracellular] + threonine [cytosol] => glutamine [cytosol] + Na+ [cytosol] + threonine [extracellular]. MAR05629, encoded by SLC7A6 or SLC1A5. PMID 14770309, 14770310.
- glutamine [cytosol] + homoserine [extracellular] + Na+ [extracellular] => glutamine [extracellular] + homoserine [cytosol] + Na+ [cytosol]. MAR05799, encoded by SLC7A6. PMID 14770309, 14770310. Closed in the default model.
- glutamine [extracellular] + homoserine [cytosol] + Na+ [extracellular] => glutamine [cytosol] + homoserine [extracellular] + Na+ [cytosol]. MAR05630, encoded by SLC7A6 or SLC7A5. PMID 14770309, 14770310.
- glutamine [cytosol] + isoleucine [extracellular] + Na+ [extracellular] => glutamine [extracellular] + isoleucine [cytosol] + Na+ [cytosol]. MAR05814, encoded by SLC7A6. PMID 14770309, 14770310. Closed in the default model.
- glutamine [extracellular] + isoleucine [cytosol] + Na+ [extracellular] => glutamine [cytosol] + isoleucine [extracellular] + Na+ [cytosol]. MAR05631, encoded by SLC7A6 or SLC7A5. PMID 14770309, 14770310.
- glutamine [cytosol] + lysine [extracellular] => glutamine [extracellular] + lysine [cytosol]. MAR05909, encoded by SLC7A9 and SLC7A6 and SLC3A1. PMID 14770309, 14770310. Closed in the default model.
- glutamine [extracellular] + lysine [cytosol] + Na+ [extracellular] => glutamine [cytosol] + lysine [extracellular] + Na+ [cytosol]. MAR05837, encoded by SLC7A6. PMID 14770309, 14770310. Closed in the default model.
- glutamine [cytosol] + ornithine [extracellular] => glutamine [extracellular] + ornithine [cytosol]. MAR05941, encoded by SLC7A9 and SLC7A6 and SLC3A1. PMID 14770309, 14770310. Closed in the default model.
- glutamine [extracellular] + Na+ [extracellular] + ornithine [cytosol] => glutamine [cytosol] + Na+ [cytosol] + ornithine [extracellular]. MAR05839, encoded by SLC7A6. PMID 14770309, 14770310. Closed in the default model.
- glutamine [cytosol] + histidine [extracellular] => glutamine [extracellular] + histidine [cytosol]. MAR05957, encoded by SLC7A9 and SLC7A6 and SLC3A1. PMID 14770309, 14770310. Closed in the default model.
- glutamine [extracellular] + histidine [cytosol] + Na+ [extracellular] => glutamine [cytosol] + histidine [extracellular] + Na+ [cytosol]. MAR05840, encoded by SLC7A6. PMID 14770309, 14770310. Closed in the default model.
- D-serine [cytosol] + glutamine [extracellular] <=> D-serine [extracellular] + glutamine [cytosol]. MAR08733, encoded by SLC7A10 and SLC3A2.
- D-serine [cytosol] + glycine [extracellular] <=> D-serine [extracellular] + glycine [cytosol]. MAR08734, encoded by SLC7A10 and SLC3A2.
- D-serine [extracellular] => D-serine [cytosol]. MAR09191, encoded by SLC7A10 and SLC3A2.
- ATP [cytosol] + 3 glycine [cytosol] + H2O [cytosol] => ADP [cytosol] + 3 glycine [extracellular] + H+ [cytosol] + Pi [cytosol]. MAR07737, encoded by SLC32A1. Closed in the default model.
- glycine [extracellular] + H+ [cytosol] + Na+ [extracellular] => glycine [cytosol] + H+ [extracellular] + Na+ [cytosol]. MAR09606, encoded by SLC38A5. Closed in the default model.
- glycine [cytosol] <=> glycine [mitochondria]. MAR05124, encoded by SLC25A38. PMID 27476175.
- glycine [cytosol] <=> glycine [peroxisome]. MAR03848, no gene assigned.
- glycine [lysosome] + H+ [lysosome] <=> glycine [cytosol] + H+ [cytosol]. Transport of Glycine   via Proton Symport, Reversible, Lysosomal (EC 2.7.1.31), encoded by SLC36A1. PMID 11390972, 11959859.
- ATP [cytosol] + glycine [cytosol] + H2O [cytosol] => ADP [cytosol] + glycine [extracellular] + H+ [cytosol] + Pi [cytosol]. Secretion of Glycine  via Secretory Vesicle (ATP Driven), encoded by SLC32A1. PMID 12750892, 15383652. Closed in the default model.
- chloride [extracellular] + glycine [extracellular] + Na+ [extracellular] => chloride [cytosol] + glycine [cytosol] + Na+ [cytosol]. MAR09616, encoded by SLC6A5 or SLC6A9. Closed in the default model.
- H2O + Glycylsarcosine <=> glycine + sarcosine in the cytosol. Hydrolysis of Glycylsarcosine for Uptake, encoded by TPP1. PMID 6746633, 4778946, 7171621, 3293467.
- H2O + L-Prolinylglycine <=> glycine + proline in the cytosol. Hydrolysis of Glycylproline, encoded by PEPD. PMID 15552267.
- H2O + Glycylproline <=> glycine + proline in the cytosol. Hydrolysis of Prolylglycine, encoded by PEPD. PMID 14580160, 2317925, 18340504.
- proline [cytosol] => proline [extracellular]. MAR05087, encoded by SLC7A2 or SLC7A8 or SLC7A5 or SLC36A1 or SLC7A1 or SLC43A1 or SLC7A7 or SLC7A3 or SLC43A2. PMID 12930836, 16288981, 911815, 10049700, 10574970, 11389679, 11557028, 11564694, 12824232, 14574404. Closed in the default model.
- Na+ [extracellular] + proline [extracellular] => Na+ [cytosol] + proline [cytosol]. MAR05322, encoded by SLC6A7 or SLC6A15 or SLC38A1 or SLC38A2 or SLC38A4 or SLC6A20. PMID 12845534, 10823827, 11452978, 15632147. Closed in the default model.
- proline [cytosol] + serine [extracellular] <=> proline [extracellular] + serine [cytosol]. MAR05506, encoded by SLC7A5. PMID 14770309, 14770310.
- methionine [cytosol] + proline [extracellular] <=> methionine [extracellular] + proline [cytosol]. MAR05517, encoded by SLC7A5. PMID 14770309, 14770310.
- methionine [cytosol] + serine [extracellular] <=> methionine [extracellular] + serine [cytosol]. MAR05500, encoded by SLC7A5. PMID 14770309, 14770310.
- methionine [cytosol] + tryptophan [extracellular] <=> methionine [extracellular] + tryptophan [cytosol]. MAR05512, encoded by SLC7A5. PMID 14770309, 14770310.
- methionine [cytosol] + phenylalanine [extracellular] <=> methionine [extracellular] + phenylalanine [cytosol]. MAR05513, encoded by SLC7A5. PMID 14770309, 14770310.
- methionine [cytosol] + tyrosine [extracellular] <=> methionine [extracellular] + tyrosine [cytosol]. MAR05514, encoded by SLC7A5. PMID 14770309, 14770310.
- leucine [cytosol] + methionine [extracellular] <=> leucine [extracellular] + methionine [cytosol]. MAR05516, encoded by SLC7A5 and SLC3A2. PMID 14770309, 14770310.
- leucine [extracellular] + Na+ [extracellular] => leucine [cytosol] + Na+ [cytosol]. MAR05315, encoded by SLC7A2 or SLC6A15 or SLC38A1 or SLC38A2 or SLC38A4 or SLC7A1 or SLC7A3 or SLC3A2 or SLC6A19 or SLC6A14. PMID 12930836, 17322374. Closed in the default model.
- leucine [cytosol] => leucine [extracellular]. MAR05085, encoded by (SLC7A8 and SLC3A2) or SLC7A2 or SLC7A5 or SLC36A1 or SLC7A1 or SLC43A1 or SLC7A7 or SLC7A3 or SLC43A2. PMID 12930836, 16288981, 911815, 10049700, 10574970, 11389679, 11557028, 11564694, 12824232, 14574404. Closed in the default model.
- leucine [cytosol] + serine [extracellular] <=> leucine [extracellular] + serine [cytosol]. MAR05505, encoded by SLC7A5. PMID 14770309, 14770310.
- leucine [cytosol] + tryptophan [extracellular] <=> leucine [extracellular] + tryptophan [cytosol]. MAR05526, encoded by SLC7A5. PMID 14770309, 14770310.
- leucine [cytosol] + tyrosine [extracellular] <=> leucine [extracellular] + tyrosine [cytosol]. MAR05543, encoded by SLC7A5. PMID 14770309, 14770310.
- leucine [cytosol] + proline [extracellular] <=> leucine [extracellular] + proline [cytosol]. MAR05557, encoded by SLC7A5. PMID 14770309, 14770310.
- leucine [cytosol] + valine [extracellular] <=> leucine [extracellular] + valine [cytosol]. MAR05559, encoded by SLC7A5. PMID 14770309, 14770310.
- leucine [cytosol] + threonine [extracellular] <=> leucine [extracellular] + threonine [cytosol]. MAR05560, encoded by SLC7A5. PMID 14770309, 14770310.
- homoserine [cytosol] + leucine [extracellular] <=> homoserine [extracellular] + leucine [cytosol]. MAR05561, encoded by SLC7A5. PMID 14770309, 14770310.
- homoserine [cytosol] <=> homoserine [extracellular]. MAR05441, encoded by SLC43A1. PMID 12930836, 16288981, 911815, 10049700, 10574970, 11389679, 11557028, 11564694, 12824232, 14574404.
- homoserine [cytosol] + serine [extracellular] <=> homoserine [extracellular] + serine [cytosol]. MAR05510, encoded by SLC7A5. PMID 14770309, 14770310.
- homoserine [cytosol] + methionine [extracellular] <=> homoserine [extracellular] + methionine [cytosol]. MAR05521, encoded by SLC7A5. PMID 14770309, 14770310.
- homoserine [cytosol] + tyrosine [extracellular] <=> homoserine [extracellular] + tyrosine [cytosol]. MAR05548, encoded by SLC7A5. PMID 14770309, 14770310.